PPU_AU1 (Devlin-Moyer/macaw): TCA cycle
Organism: Pseudomonas putida KT2440
3 reactions and 4 genes.
The model file names no subsystems; reactions are grouped by the subsystem or pathway that their identifiers have in BiGG, VMH, KEGG or MetaCyc, so a group may be only a fragment of its pathway.

reaction | equation | compartment | EC | gene rule | PMID
Pyruvate dehydrogenase (dihydrolipoamide dehydrogenase) reversible | NAD+ + Dihydrolipoamide <=> Lipoamide + H+ + NADH | cytoplasm | 1.8.1, 1.8.1.4 | PP_5366 or PP_4187 | -
Oxoglutarate dehydrogenase (lipoamide) | Lipoamide + 2-Oxoglutarate + H+ <=> CO2 + S Succinyldihydrolipoamide | cytoplasm | 1.2.4.2 | PP_4189 | -
Pyruvate carboxylase | Pyruvate + ATP + Bicarbonate => Phosphate + Oxaloacetate + H+ + ADP | cytoplasm | 6.4.1.1 | PP_5347 | -